C4 photosynthetic carbon assimilation cycle, NADP-ME type in an organism or community that the file does not name
Subsystem of R_gnavus (DriesClose/Validation-PaRMMoSaHN), a genome-scale metabolic model of an organism or community that the file does not name. It holds 6 reactions and 5 genes.

1. carbonate hydro-lyase (carbon-dioxide-forming), EC 4.2.1.1
   H+ + H2CO3 <=> H2O + CO2  (cytosol)

2. (S)-Malate:NADP+ oxidoreductase(oxaloacetate-decarboxylating), EC 1.1.1.40
   NADP + L-Malate => CO2 + Pyruvate + NADPH  (cytosol)
   Genes: BPNJPA_09675

3. ATP:pyruvate,phosphate phosphotransferase, EC 2.7.9.1
   Phosphate + Pyruvate + ATP => PPi + 2 H+ + AMP + Phosphoenolpyruvate  (cytosol)
   Genes: BPNJPA_04575

4. phosphate:oxaloacetate carboxy-lyase (adding phosphate;phosphoenolpyruvate-forming), EC 4.1.1.31
   H2O + CO2 + Phosphoenolpyruvate => Phosphate + H+ + Oxaloacetate  (cytosol)

5. oxaloacetate carboxy-lyase (pyruvate-forming), EC 4.1.1.112, 4.1.1.3, 7.2.4.2
   H+ + Oxaloacetate => CO2 + Pyruvate  (cytosol)
   Genes: (BPNJPA_07125 and BPNJPA_07130) or BPNJPA_09675

6. (S)-Malate:NADP+ oxidoreductase, EC 1.1.1.82
   NADP + L-Malate <=> H+ + NADPH + Oxaloacetate  (cytosol)
   Genes: BPNJPA_06285